GFM_MEintmetabat283_SEED_model (celawson87/reverseEcology): Fatty Acid Degradation
Organism: an organism or community that the file does not name
4 reactions and 3 genes.
The model file names no subsystems; reactions are grouped by the subsystem or pathway that their identifiers have in BiGG, VMH, KEGG or MetaCyc, so a group may be only a fragment of its pathway.

- (S)-3-Hydroxybutyryl-CoA <-> (R)-3-Hydroxybutanoyl-CoA in the cytosol_0. (S)-3-Hydroxybutanoyl-CoA 3-epimerase (EC 5.1.2.3), encoded by kb|g.236091.CDS.117.
- (S)-3-Hydroxybutyryl-CoA + NAD <-> H+ + NADH + Acetoacetyl-CoA in the cytosol_0. (S)-3-Hydroxybutanoyl-CoA:NAD+ oxidoreductase (EC 1.1.1.35), encoded by unknown gene and kb|g.236091.CDS.117.
- 2 Acetyl-CoA <-> CoA + Acetoacetyl-CoA in the cytosol_0. Acetyl-CoA:acetyl-CoA C-acetyltransferase (EC 2.3.1.16), encoded by kb|g.236091.CDS.116.
- (S)-3-Hydroxybutyryl-CoA <-> Crotonyl-CoA + H2O in the cytosol_0. (S)-3-Hydroxybutanoyl-CoA hydro-lyase (EC 4.2.1.17), encoded by kb|g.236091.CDS.276 or kb|g.236091.CDS.117.